Toluene degradation in Bartonella henselae (strain ATCC 49882 / Houston 1)
Subsystem of Path2Models BMID000000140845, a genome-scale metabolic model of Bartonella henselae (strain ATCC 49882 / Houston 1). It holds 1 reaction and 1 gene.
The model assigns no subsystems; reactions are grouped by the KEGG pathway of their KEGG reaction, so a group may be only a fragment of its pathway. Arrows are two-way because the pipeline did not curate directions.

1. Toluene,NADPH:oxogen oxidoreductase (3-hydroxylating) (MNXR15357_i), EC 1.14.13.-
   H2O + 3-phenylphenol + NADP(+) ⇌ H(+) + dioxygen + NADPH + toluene  (intracellular)
   Genes: BH14870